# De Novo Triacylglycerol Biosynthesis TG(18:3(6Z,9Z,12Z)/18:3(6Z,9Z,12Z)/22:5(4Z,7Z,10Z,13Z,16Z)) (SMP0075626, PW076642)

Organism: Bos taurus
Category: Metabolic
Propagated by homology from PW025479

## Summary
A triglyceride (TG, triacylglycerol, TAG, or triacylglyceride) is an ester derived from glycerol and three fatty acids. Triglycerides are the main constituents of body fat in humans and other animals, as well as vegetable fat. They are also present in the blood to enable the bidirectional transference of adipose fat and blood glucose from the liver, and are a major component of human skin oils (Wikipedia). De novo biosynthesis of triglycerides is also known as the phosphatidic acid pathway, and it is mainly associated with the liver and adipose tissue. All membrane-localized enzymes are coloured dark green in the image. First, dihydroxyacetone phosphate (or glycerone phosphate) from glycolysis is used by the cytosolic enzyme glycerol-3-phosphate dehydrogenase [NAD(+)] to synthesize sn-glycerol 3-phosphate. Second, the mitochondrial outer membrane enzyme glycerol-3-phosphate acyltransferase esterifies an acyl-group to the sn-1 position of sn-glycerol 3-phosphate to form 1-acyl-sn-glycerol 3-phosphate (lysophosphatidic acid or LPA). The next three steps are localized to the endoplasmic reticulum membrane. The enzyme 1-acyl-sn-glycerol-3-phosphate acyltransferase converts LPA into phosphatidic acid (1,2-diacyl-sn-glycerol 3-phosphate) by esterifying an acyl-group to the sn-2 position of the glycerol backbone. Next, magnesium-dependent phosphatidate phosphatase catalyzes the conversion of phosphatidic acid into diacylglycerol. Last, the enzyme diacylglycerol O-acyltransferase synthesizes triacylglycerol from diacylglycerol and a fatty acyl-CoA.

## Proteins
Glycerol-3-phosphate dehydrogenase [NAD(+)], cytoplasmic (GPD1, Q5EA88); Dihydroxyacetone phosphate acyltransferase (GNPAT, A4IF87); Lipin 1 (LPIN1, E1BPE8); Diacylglycerol O-acyltransferase 1 (DGAT1, Q8MK44); 1-acyl-sn-glycerol-3-phosphate acyltransferase alpha (AGPAT1, Q95JH2)

## Metabolites
Coenzyme A; DG(18:3(6Z,9Z,12Z)/18:3(6Z,9Z,12Z)/0:0); Dihydroxyacetone phosphate; Glycerol 3-phosphate; Hydrogen Ion; LPA(18:3(6Z,9Z,12Z)/0:0); NAD; NADH; Osbondoyl-CoA; PA(18:3(6Z,9Z,12Z)/18:3(6Z,9Z,12Z)); Phosphate; TG(18:3(6Z,9Z,12Z)/18:3(6Z,9Z,12Z)/22:5(4Z,7Z,10Z,13Z,16Z)); Water; gamma-Linolenoyl-CoA

## Reactions
1. NADH + Dihydroxyacetone phosphate + Hydrogen Ion => NAD + Glycerol 3-phosphate; catalyst: Glycerol-3-phosphate dehydrogenase [NAD(+)], cytoplasmic (GPD1)
2. gamma-Linolenoyl-CoA + Glycerol 3-phosphate => Coenzyme A + LPA(18:3(6Z,9Z,12Z)/0:0); catalyst: Dihydroxyacetone phosphate acyltransferase (GNPAT)
3. Transport: LPA(18:3(6Z,9Z,12Z)/0:0) [Mitochondrial Outer Membrane] => LPA(18:3(6Z,9Z,12Z)/0:0) [Endoplasmic Reticulum Membrane]
4. LPA(18:3(6Z,9Z,12Z)/0:0) + gamma-Linolenoyl-CoA => Coenzyme A + PA(18:3(6Z,9Z,12Z)/18:3(6Z,9Z,12Z)); catalyst: 1-acyl-sn-glycerol-3-phosphate acyltransferase alpha (AGPAT1)
5. Water + PA(18:3(6Z,9Z,12Z)/18:3(6Z,9Z,12Z)) => DG(18:3(6Z,9Z,12Z)/18:3(6Z,9Z,12Z)/0:0) + Phosphate; catalyst: Lipin 1 (LPIN1)
6. Osbondoyl-CoA + DG(18:3(6Z,9Z,12Z)/18:3(6Z,9Z,12Z)/0:0) => Coenzyme A + TG(18:3(6Z,9Z,12Z)/18:3(6Z,9Z,12Z)/22:5(4Z,7Z,10Z,13Z,16Z)); catalyst: Diacylglycerol O-acyltransferase 1 (DGAT1)

## Linked pathways
Glycolysis via Dihydroxyacetone phosphate